A KEGG organism pathway
Organism: Serratia sp. SCBI (Prokaryotes > Bacteria > Enterobacteria > Serratia)
Projected from a reference pathway through KEGG orthologs, so not all of it need apply to this organism.

Reaction sequence 1 (genes listed for only part of it):
(1) GTP => Formamidopyrimidine nucleoside triphosphate. GTP + H2O <=> Formamidopyrimidine nucleoside triphosphate (R00428, EC 3.5.4.16). Catalysed by GTP cyclohydrolase IA: folE (SERRSCBI_07295); GTP cyclohydrolase IB: SERRSCBI_12350.
(2) Formamidopyrimidine nucleoside triphosphate => 2,5-Diaminopyrimidine nucleoside triphosphate. Formamidopyrimidine nucleoside triphosphate + H2O <=> 2,5-Diaminopyrimidine nucleoside triphosphate + Formate (R05046, EC 3.5.4.16). Catalysed by GTP cyclohydrolase IA: folE; GTP cyclohydrolase IB: SERRSCBI_12350.
(3) 2,5-Diaminopyrimidine nucleoside triphosphate <=> 2,5-Diamino-6-(5'-triphosphoryl-3',4'-trihydroxy-2'-oxopentyl)-amino-4-oxopyrimidine (R05048, EC 3.5.4.16). Catalysed by GTP cyclohydrolase IA: folE; GTP cyclohydrolase IB: SERRSCBI_12350.
(4) 2,5-Diamino-6-(5'-triphosphoryl-3',4'-trihydroxy-2'-oxopentyl)-amino-4-oxopyrimidine => 7,8-Dihydroneopterin 3'-triphosphate. 7,8-Dihydroneopterin 3'-triphosphate + H2O <=> 2,5-Diamino-6-(5'-triphosphoryl-3',4'-trihydroxy-2'-oxopentyl)-amino-4-oxopyrimidine (R04639, EC 3.5.4.16). Catalysed by GTP cyclohydrolase IA: folE; GTP cyclohydrolase IB: SERRSCBI_12350.
(5) 7,8-Dihydroneopterin 3'-triphosphate => Dihydroneopterin phosphate. 7,8-Dihydroneopterin 3'-triphosphate + H2O <=> Dihydroneopterin phosphate + Diphosphate (R04638, EC 3.6.1.67). Catalysed by dihydroneopterin triphosphate diphosphatase: SERRSCBI_13145.
(6) Dihydroneopterin phosphate => 7,8-Dihydroneopterin. Reaction R04621. No gene is listed for this step.
- Alternative to steps 5-6: 7,8-Dihydroneopterin 3'-triphosphate => 7,8-Dihydroneopterin. 7,8-Dihydroneopterin 3'-triphosphate + 3 H2O <=> 7,8-Dihydroneopterin + 3 Orthophosphate (R04620, EC 3.1.3.1). Catalysed by alkaline phosphatase: SERRSCBI_07155, SERRSCBI_20465.
(7) 7,8-Dihydroneopterin => 6-(Hydroxymethyl)-7,8-dihydropterin. 7,8-Dihydroneopterin <=> Glycolaldehyde + 6-(Hydroxymethyl)-7,8-dihydropterin (R03504, EC 4.1.2.25). Catalysed by 7,8-dihydroneopterin aldolase/epimerase/oxygenase: folB (SERRSCBI_20510).
(8) 6-(Hydroxymethyl)-7,8-dihydropterin => 6-Hydroxymethyl-7,8-dihydropterin diphosphate. ATP + 6-(Hydroxymethyl)-7,8-dihydropterin <=> AMP + 6-Hydroxymethyl-7,8-dihydropterin diphosphate (R03503, EC 2.7.6.3). Catalysed by 2-amino-4-hydroxy-6-hydroxymethyldihydropteridine diphosphokinase: SERRSCBI_19920.
(9) From the product of step 7: 6-(Hydroxymethyl)-7,8-dihydropterin => Dihydropteroate. 6-(Hydroxymethyl)-7,8-dihydropterin + 4-Aminobenzoate <=> Dihydropteroate + H2O (R03066, EC 2.5.1.15). Catalysed by dihydropteroate synthase: folP (SERRSCBI_01965).
(10) From the product of step 8: 6-Hydroxymethyl-7,8-dihydropterin diphosphate => Dihydropteroate. 6-Hydroxymethyl-7,8-dihydropterin diphosphate + 4-Aminobenzoate <=> Diphosphate + Dihydropteroate (R03067, EC 2.5.1.15). Catalysed by dihydropteroate synthase: folP.
(11) Dihydropteroate => Dihydrofolate. ATP + Dihydropteroate + L-Glutamate <=> ADP + Orthophosphate + Dihydrofolate (R02237, EC 6.3.2.12, 6.3.2.17). Catalysed by dihydrofolate synthase / folylpolyglutamate synthase: SERRSCBI_16725.
(12) Dihydrofolate <=> Tetrahydrofolate. Tetrahydrofolate + NAD+ <=> Dihydrofolate + NADH + H+ (R00936, EC 1.5.1.3). Catalysed by dihydrofolate reductase: folA (SERRSCBI_03225); dihydromonapterin reductase / dihydrofolate reductase: SERRSCBI_12150. Alternatively: Tetrahydrofolate + NADP+ <=> Dihydrofolate + NADPH + H+ (R00939, EC 1.5.1.3). Catalysed by dihydrofolate reductase: folA; dihydromonapterin reductase / dihydrofolate reductase: SERRSCBI_12150.

Reaction sequence 2:
(1) GTP => Formamidopyrimidine nucleoside triphosphate. Reaction R00428 (folE, SERRSCBI_12350), as in step 1 of reaction sequence 1.
(2) Formamidopyrimidine nucleoside triphosphate => 2,5-Diaminopyrimidine nucleoside triphosphate. Reaction R05046 (folE, SERRSCBI_12350), as in step 2 of reaction sequence 1.
(3) 2,5-Diaminopyrimidine nucleoside triphosphate => 2,5-Diamino-6-(5'-triphosphoryl-3',4'-trihydroxy-2'-oxopentyl)-amino-4-oxopyrimidine. Reaction R05048 (folE, SERRSCBI_12350), as in step 3 of reaction sequence 1.
(4) 2,5-Diamino-6-(5'-triphosphoryl-3',4'-trihydroxy-2'-oxopentyl)-amino-4-oxopyrimidine => 7,8-Dihydroneopterin 3'-triphosphate. Reaction R04639 (folE, SERRSCBI_12350), as in step 4 of reaction sequence 1.
(5) 7,8-Dihydroneopterin 3'-triphosphate => 6-Carboxy-5,6,7,8-tetrahydropterin. 7,8-Dihydroneopterin 3'-triphosphate + H2O <=> 6-Carboxy-5,6,7,8-tetrahydropterin + Acetaldehyde + Triphosphate (R09959, EC 4.1.2.50). Catalysed by 6-pyruvoyltetrahydropterin/6-carboxytetrahydropterin synthase: SERRSCBI_03660.
(6) 6-Carboxy-5,6,7,8-tetrahydropterin => 7-Carboxy-7-carbaguanine. 6-Carboxy-5,6,7,8-tetrahydropterin <=> 7-Carboxy-7-carbaguanine + Ammonia (R10002, EC 4.3.99.3). Catalysed by 7-carboxy-7-deazaguanine synthase: SERRSCBI_03650.
(7) 7-Carboxy-7-carbaguanine => 7-Cyano-7-carbaguanine. 2 ATP + Ammonia + 7-Carboxy-7-carbaguanine <=> 2 AMP + 2 Diphosphate + 7-Cyano-7-carbaguanine (R09978, EC 6.3.4.20). Catalysed by 7-cyano-7-deazaguanine synthase: SERRSCBI_04840, SERRSCBI_23821.
(8) 7-Cyano-7-carbaguanine => 7-Aminomethyl-7-carbaguanine. 7-Aminomethyl-7-carbaguanine + 2 NADP+ <=> 7-Cyano-7-carbaguanine + 2 NADPH + 2 H+ (R07605, EC 1.7.1.13). Catalysed by 7-cyano-7-deazaguanine reductase: queF (SERRSCBI_18985), queF (SERRSCBI_20235).

Reaction sequence 3:
(1) GTP => (8S)-3',8-Cyclo-7,8-dihydroguanosine 5'-triphosphate. GTP + S-Adenosyl-L-methionine + Reduced acceptor <=> (8S)-3',8-Cyclo-7,8-dihydroguanosine 5'-triphosphate + 5'-Deoxyadenosine + L-Methionine + Acceptor (R09394, EC 4.1.99.22). Catalysed by GTP 3',8-cyclase: moaA (SERRSCBI_06080).
(2) (8S)-3',8-Cyclo-7,8-dihydroguanosine 5'-triphosphate => Precursor Z. (8S)-3',8-Cyclo-7,8-dihydroguanosine 5'-triphosphate + H2O <=> Precursor Z + Diphosphate (R11372, EC 4.6.1.17). Catalysed by cyclic pyranopterin monophosphate synthase: moaC (SERRSCBI_06090).
(3) Precursor Z => Molybdopterin. Precursor Z + 2 Thiocarboxy-[sulfur-carrier protein] <=> Molybdopterin + 2 Sulfur-carrier protein (R09395, EC 2.8.1.12). Catalysed by molybdopterin synthase catalytic subunit: moaE (SERRSCBI_06100).
(4) Molybdopterin => Adenylated molybdopterin. ATP + Molybdopterin <=> Diphosphate + Adenylated molybdopterin (R09726, EC 2.7.7.75). Catalysed by molybdopterin adenylyltransferase: SERRSCBI_06085; molybdopterin adenylyltransferase: mogA (SERRSCBI_03090).
(5) Adenylated molybdopterin => Molybdoenzyme molybdenum cofactor. Adenylated molybdopterin + Molybdate <=> Molybdoenzyme molybdenum cofactor + AMP + H2O (R09735, EC 2.10.1.1). Catalysed by molybdopterin molybdotransferase: SERRSCBI_07230.

Further reactions:
- GTP => 2,5-Diamino-6-(5-phospho-D-ribosylamino)pyrimidin-4(3H)-one. GTP + 4 H2O <=> Formate + 2,5-Diamino-6-(5-phospho-D-ribosylamino)pyrimidin-4(3H)-one + 2 Orthophosphate (R00425, EC 3.5.4.25). Catalysed by GTP cyclohydrolase II: ribA (SERRSCBI_12495).
- 7,8-Dihydroneopterin 3'-triphosphate => 6-Pyruvoyltetrahydropterin. 7,8-Dihydroneopterin 3'-triphosphate <=> 6-Pyruvoyltetrahydropterin + Triphosphate (R04286, EC 4.2.3.12). Catalysed by 6-pyruvoyltetrahydropterin/6-carboxytetrahydropterin synthase: SERRSCBI_03660.
- 7,8-Dihydroneopterin 3'-triphosphate <=> 7,8-Dihydromonapterin 3'-triphosphate (R11082, EC 5.1.99.7). Catalysed by D-erythro-7,8-dihydroneopterin triphosphate epimerase: folX (SERRSCBI_16670).
- 7,8-Dihydroneopterin => 7,8-Dihydroxanthopterin. 7,8-Dihydroneopterin + Oxygen <=> 7,8-Dihydroxanthopterin + Formate + Glycolaldehyde (R11037, EC 1.13.11.81). Catalysed by 7,8-dihydroneopterin aldolase/epimerase/oxygenase: folB.
- 7,8-Dihydroneopterin <=> 7,8-Dihydromonapterin (R11073, EC 5.1.99.8). Catalysed by 7,8-dihydroneopterin aldolase/epimerase/oxygenase: folB.
- 7,8-Dihydromonapterin => 5,6,7,8-Tetrahydromonapterin. 5,6,7,8-Tetrahydromonapterin + NADP+ <=> 7,8-Dihydromonapterin + NADPH + H+ (R11019, EC 1.5.1.50). Catalysed by dihydromonapterin reductase / dihydrofolate reductase: SERRSCBI_12150.
- Dihydrofolate <=> Folate. Dihydrofolate + NAD+ <=> Folate + NADH + H+ (R02235, EC 1.5.1.3). Catalysed by dihydrofolate reductase: folA.
- Folate => Tetrahydrofolate. Tetrahydrofolate + 2 NAD+ <=> Folate + 2 NADH + 2 H+ (R00937, EC 1.5.1.3). Catalysed by dihydrofolate reductase: folA.
- Tetrahydrofolate <=> THF-L-glutamate. ATP + Tetrahydrofolate + L-Glutamate <=> ADP + Orthophosphate + THF-L-glutamate (R00942, EC 6.3.2.17). Catalysed by dihydrofolate synthase / folylpolyglutamate synthase: SERRSCBI_16725.
- Folate => Tetrahydrofolate. Tetrahydrofolate + 2 NADP+ <=> Folate + 2 NADPH + 2 H+ (R00940, EC 1.5.1.3). Catalysed by dihydrofolate reductase: folA.
- Dihydrofolate <=> Folate. Dihydrofolate + NADP+ <=> Folate + NADPH + H+ (R02236, EC 1.5.1.3). Catalysed by dihydrofolate reductase: folA.
- 7,8-Dihydrobiopterin => Tetrahydrobiopterin. Tetrahydrobiopterin + NADP+ <=> 7,8-Dihydrobiopterin + NADPH + H+ (R11765, EC 1.5.1.3). Catalysed by dihydrofolate reductase: folA.
- Molybdoenzyme molybdenum cofactor => Guanylyl molybdenum cofactor. Molybdoenzyme molybdenum cofactor + GTP <=> Guanylyl molybdenum cofactor + Diphosphate (R11581, EC 2.7.7.77). Catalysed by molybdenum cofactor guanylyltransferase: mobA (SERRSCBI_23335).
- Molybdoenzyme molybdenum cofactor => Cytidylyl molybdenum cofactor. Molybdoenzyme molybdenum cofactor + CTP <=> Cytidylyl molybdenum cofactor + Diphosphate (R11582, EC 2.7.7.76). Catalysed by molybdenum cofactor cytidylyltransferase: SERRSCBI_20045.
- Chorismate => 4-Amino-4-deoxychorismate. Chorismate + L-Glutamine <=> 4-Amino-4-deoxychorismate + L-Glutamate (R01716, EC 2.6.1.85). Catalysed by para-aminobenzoate synthetase component II: SERRSCBI_21945; para-aminobenzoate synthetase component I: SERRSCBI_13305.
- 4-Amino-4-deoxychorismate => 4-Aminobenzoate. 4-Amino-4-deoxychorismate <=> 4-Aminobenzoate + Pyruvate (R05553, EC 4.1.3.38). Catalysed by 4-amino-4-deoxychorismate lyase: SERRSCBI_08980.
- THF-polyglutamate <=> THF-polyglutamate. ATP + THF-polyglutamate(n) + L-Glutamate <=> ADP + Orthophosphate + THF-polyglutamate(n+1) (R04241, EC 6.3.2.17). Catalysed by dihydrofolate synthase / folylpolyglutamate synthase: SERRSCBI_16725.

Compounds on the reference map, across all species:
GTP; Tetrahydrofolate; 5-Phospho-alpha-D-ribose 1-diphosphate; 4-Hydroxybenzoate; Chorismate; Glycolaldehyde; Dihydrobiopterin; Tetrahydrobiopterin; Dihydrofolate; Folate; 4-Aminobenzoate; Sepiapterin; Dihydropteroate; 5,6,7,8-Tetrahydromethanopterin; 6-(Hydroxymethyl)-7,8-dihydropterin; 2,5-Diamino-6-(5-phospho-D-ribosylamino)pyrimidin-4(3H)-one; Pyrimidodiazepine; 7,8-Dihydrobiopterin; THF-polyglutamate; 6-Pyruvoyltetrahydropterin; 6-Lactoyl-5,6,7,8-tetrahydropterin; 6-Hydroxymethyl-7,8-dihydropterin diphosphate; 7,8-Dihydroneopterin; 7,8-Dihydroneopterin 3'-triphosphate; Formamidopyrimidine nucleoside triphosphate; 2,5-Diaminopyrimidine nucleoside triphosphate; Molybdopterin; Dihydroneopterin phosphate; Neopterin; 7,8-Dihydromethanopterin; 2,5-Diamino-6-(5'-triphosphoryl-3',4'-trihydroxy-2'-oxopentyl)-amino-4-oxopyrimidine; Biopterin; THF-L-glutamate; 4-Amino-4-deoxychorismate; 4a-Hydroxytetrahydrobiopterin; 7-Cyano-7-carbaguanine; 7-Aminomethyl-7-carbaguanine; Molybdoenzyme molybdenum cofactor; Precursor Z; Tetrahydrosarcinapterin; Adenylated molybdopterin; Guanylyl molybdenum cofactor; 6-Carboxy-5,6,7,8-tetrahydropterin; 7-Carboxy-7-carbaguanine; L-threo-Tetrahydrobiopterin; 4-(beta-D-Ribofuranosyl)aniline 5'-phosphate; N-[(7,8-Dihydropterin-6-yl)methyl]-4-(beta-D-ribofuranosyl)aniline 5'-phosphate; 7,8-Dihydroneopterin 2'-phosphate; 7,8-Dihydroneopterin 2',3'-cyclic phosphate; 5,6,7,8-Tetrahydromonapterin; 7,8-Dihydromonapterin; 7,8-Dihydroxanthopterin; 7,8-Dihydromonapterin 3'-triphosphate; 4-(beta-D-Ribofuranosyl)phenol 5'-phosphate; (8S)-3',8-Cyclo-7,8-dihydroguanosine 5'-triphosphate; Cytidylyl molybdenum cofactor; Thio-molybdenum cofactor; 6-(1'-Hydroxy-2'-oxopropyl)-tetrahydropterin

The pathway described above: Folate biosynthesis - Serratia sp. SCBI
KEGG pathway sers00790
Class: Metabolism > Metabolism of cofactors and vitamins

Modules complete in this genome:
- Tetrahydrofolate biosynthesis, GTP => THF (M00126)
- Molybdenum cofactor biosynthesis, GTP => molybdenum cofactor (M00880)
- PreQ1 biosynthesis, GTP => 7-Aminomethyl-7-deazaguanine (M00988)

Related pathways:
- Purine metabolism; Benzoate degradation; Phenylalanine, tyrosine and tryptophan biosynthesis; One carbon pool by folate; Methane metabolism
